Tyrosine metabolism in Lactobacillus taiwanensis
Subsystem of Lactobacillus taiwanensis strain 609h (Tjmoutinho/Lactobacillus), a genome-scale metabolic model of Lactobacillus taiwanensis. It holds 4 reactions and 5 genes.
The model file names no subsystems; reactions are grouped by the subsystem or pathway that their identifiers have in BiGG, VMH, KEGG or MetaCyc, so a group may be only a fragment of its pathway.

1. L-tyrosine carboxy-lyase (tyramine-forming), EC 4.1.1.25, 4.1.1.28
   H+ + L-Tyrosine => CO2 + Tyramine  (cytosol)
   Genes: 508451_._6_._peg_._1962

2. 3,4-Dihydroxy-L-phenylalanine carboxy-lyase, EC 4.1.1.25, 4.1.1.28
   H+ + L-Dopa <=> CO2 + Dopamine  (cytosol)
   Genes: 508451_._6_._peg_._1962

3. 4-Hydroxyphenylpyruvate:oxygen oxidoreductase (decarboxylating), EC 1.2.3.13
   O2 + 2 p-hydroxyphenylpyruvate <=> 2 CO2 + 2 4-Hydroxyphenylacetate  (cytosol)
   Genes: 508451_._6_._peg_._1867

4. 3,4-Dihydroxyphenylethyleneglycol:NAD+ oxidoreductase, EC 1.1.1.1
   NAD + 3,4-Dihydroxyphenylethyleneglycol <=> NADH + H+ + 3,4-Dihydroxymandelaldehyde  (cytosol)
   Genes: 508451_._6_._peg_._365 or 508451_._6_._peg_._674 or 508451_._6_._peg_._700